One subsystem of AGORA2 Escherichia coli 2848050, a genome-scale metabolic model of Escherichia coli 2848050, version 2.01: 1153 reactions (part 2 of 5).

214. AM1c (cyclosporine) diffusion extracellular to periplasm
   AM1c (cyclosporine) [extracellular space] <-> AM1c (cyclosporine) [periplasm]

215. AM1c-glucuronide (cyclosporine) diffusion extracellular to periplasm
   AM1c-glucuronide (cyclosporine) [extracellular space] <-> AM1c-glucuronide (cyclosporine) [periplasm]

216. Glucuronate transport in via proton symport AM1c-glucuronide (cyclosporine), periplasmatic
   AM1c-glucuronide (cyclosporine) [periplasm] + H+ [periplasm] -> AM1c-glucuronide (cyclosporine) [cytosol] + H+ [cytosol]

217. N-(4-Hydroxyphenyl)Propanamide Glucuronide (AM5 Glucuronide) diffusion extracellular to periplasm
   N-(4-Hydroxyphenyl)Propanamide Glucuronide (AM5 Glucuronide) [extracellular space] <-> N-(4-Hydroxyphenyl)Propanamide Glucuronide (AM5 Glucuronide) [periplasm]

218. Glucuronate transport in via proton symport N-(4-Hydroxyphenyl)Propanamide Glucuronide (AM5 Glucuronide), periplasmatic
   N-(4-Hydroxyphenyl)Propanamide Glucuronide (AM5 Glucuronide) [periplasm] + H+ [periplasm] -> N-(4-Hydroxyphenyl)Propanamide Glucuronide (AM5 Glucuronide) [cytosol] + H+ [cytosol]

219. beta-glucuronidase reaction product export N-(4-Hydroxyphenyl)Propanamide (AM5), periplasmatic
   N-(4-Hydroxyphenyl)Propanamide (AM5) [cytosol] -> N-(4-Hydroxyphenyl)Propanamide (AM5) [periplasm]

220. N-(4-Hydroxyphenyl)Propanamide (AM5) diffusion extracellular to periplasm
   N-(4-Hydroxyphenyl)Propanamide (AM5) [extracellular space] <-> N-(4-Hydroxyphenyl)Propanamide (AM5) [periplasm]

221. Desmethylnoralfentanil Glucuronide (AM6 Glucuronide) diffusion extracellular to periplasm
   Desmethylnoralfentanil Glucuronide (AM6 Glucuronide) [extracellular space] <-> Desmethylnoralfentanil Glucuronide (AM6 Glucuronide) [periplasm]

222. Glucuronate transport in via proton symport Desmethylnoralfentanil Glucuronide (AM6 Glucuronide), periplasmatic
   Desmethylnoralfentanil Glucuronide (AM6 Glucuronide) [periplasm] + H+ [periplasm] -> Desmethylnoralfentanil Glucuronide (AM6 Glucuronide) [cytosol] + H+ [cytosol]

223. beta-glucuronidase reaction product export Desmethylnoralfentanil (AM6), periplasmatic
   Desmethylnoralfentanil (AM6) [cytosol] -> Desmethylnoralfentanil (AM6) [periplasm]

224. Desmethylnoralfentanil (AM6) diffusion extracellular to periplasm
   Desmethylnoralfentanil (AM6) [extracellular space] <-> Desmethylnoralfentanil (AM6) [periplasm]

225. Carboxylamiodarone Glucuronide (M19) diffusion extracellular to periplasm
   Carboxylamiodarone Glucuronide (M19) [extracellular space] <-> Carboxylamiodarone Glucuronide (M19) [periplasm]

226. Glucuronate transport in via proton symport Carboxylamiodarone Glucuronide (M19), periplasmatic
   Carboxylamiodarone Glucuronide (M19) [periplasm] + H+ [periplasm] -> Carboxylamiodarone Glucuronide (M19) [cytosol] + H+ [cytosol]

227. beta-glucuronidase reaction product export Carboxylamiodarone (M12), periplasmatic
   Carboxylamiodarone (M12) [cytosol] -> Carboxylamiodarone (M12) [periplasm]

228. Carboxylamiodarone (M12) diffusion extracellular to periplasm
   Carboxylamiodarone (M12) [extracellular space] <-> Carboxylamiodarone (M12) [periplasm]

229. Amiodarone Glucuronide (M16) diffusion extracellular to periplasm
   Amiodarone Glucuronide (M16) [extracellular space] <-> Amiodarone Glucuronide (M16) [periplasm]

230. Glucuronate transport in via proton symport Amiodarone Glucuronide (M16), periplasmatic
   Amiodarone Glucuronide (M16) [periplasm] + H+ [periplasm] -> Amiodarone Glucuronide (M16) [cytosol] + H+ [cytosol]

231. beta-glucuronidase reaction product export Amiodarone, periplasmatic
   Amiodarone [cytosol] -> Amiodarone [periplasm]

232. Amiodarone diffusion extracellular to periplasm
   Amiodarone [extracellular space] <-> Amiodarone [periplasm]

233. Amantadine M6 Glucuronide diffusion extracellular to periplasm
   Amantadine M6 Glucuronide [extracellular space] <-> Amantadine M6 Glucuronide [periplasm]

234. Glucuronate transport in via proton symport Amantadine M6 Glucuronide, periplasmatic
   Amantadine M6 Glucuronide [periplasm] + H+ [periplasm] -> Amantadine M6 Glucuronide [cytosol] + H+ [cytosol]

235. beta-glucuronidase reaction product export Oxidation Product Of M3 M6, periplasmatic
   Oxidation Product Of M3 M6 [cytosol] -> Oxidation Product Of M3 M6 [periplasm]

236. Oxidation Product Of M3 M6 diffusion extracellular to periplasm
   Oxidation Product Of M3 M6 [extracellular space] <-> Oxidation Product Of M3 M6 [periplasm]

237. 4-Aminobenzoylglycine Glucuronide diffusion extracellular to periplasm
   4-Aminobenzoylglycine Glucuronide [extracellular space] <-> 4-Aminobenzoylglycine Glucuronide [periplasm]

238. Glucuronate transport in via proton symport 4-Aminobenzoylglycine Glucuronide, periplasmatic
   4-Aminobenzoylglycine Glucuronide [periplasm] + H+ [periplasm] -> 4-Aminobenzoylglycine Glucuronide [cytosol] + H+ [cytosol]

239. beta-glucuronidase reaction product export 4-Aminobenzoylglycine, periplasmatic
   4-Aminobenzoylglycine [cytosol] -> 4-Aminobenzoylglycine [periplasm]

240. 4-Aminobenzoylglycine diffusion extracellular to periplasm
   4-Aminobenzoylglycine [extracellular space] <-> 4-Aminobenzoylglycine [periplasm]

241. 7-Amino Nitrozepam diffusion extracellular to periplasm
   7-Amino Nitrozepam [extracellular space] <-> 7-Amino Nitrozepam [periplasm]

242. L-arabinose diffusion extracellular to periplasm
   L-arabinose [extracellular space] <-> L-arabinose [periplasm]

243. L-arabinose transport via ABC system, periplasmatic, EC 3.6.3.17
   L-arabinose [periplasm] + ATP [cytosol] + H2O [cytosol] -> ADP [cytosol] + L-arabinose [cytosol] + H+ [cytosol] + phosphate [cytosol]

244. Arbutin diffusion extracellular to periplasm
   Arbutin [extracellular space] <-> Arbutin [periplasm]

245. arbutin transport via PEP:Pyr PTS, periplasmatic
   Arbutin [periplasm] + Phosphoenolpyruvate [cytosol] -> Arbutin 6-phosphate [cytosol] + Pyruvate [cytosol]

246. L-arginine diffusion extracellular to periplasm
   L-arginine [extracellular space] <-> L-arginine [periplasm]

247. Y+Lat2 Utilized Transport, periplasmatic
   L-arginine [periplasm] + Ornithine [cytosol] <-> L-arginine [cytosol] + Ornithine [periplasm]

248. ornithine transport via ABC system, periplasmatic, EC 3.6.3.21
   ATP [cytosol] + H2O [cytosol] + Ornithine [periplasm] -> ADP [cytosol] + H+ [cytosol] + Ornithine [cytosol] + phosphate [cytosol]

249. putrescine/ornithine antiporter, periplasmatic
   Ornithine [cytosol] + Putrescine [periplasm] <-> Ornithine [periplasm] + Putrescine [cytosol]

250. Ornithine diffusion extracellular to periplasm
   Ornithine [extracellular space] <-> Ornithine [periplasm]

251. putrescine excretion (cytosol to extracellular), periplasmatic
   Putrescine [cytosol] -> Putrescine [periplasm]

252. Putrescine-ABC transport, periplasmatic, EC 3.6.3.31
   ATP [cytosol] + H2O [cytosol] + Putrescine [periplasm] -> ADP [cytosol] + H+ [cytosol] + phosphate [cytosol] + Putrescine [cytosol]

253. putrescine transport in via proton symport, periplasmatic
   H+ [periplasm] + Putrescine [periplasm] -> H+ [cytosol] + Putrescine [cytosol]

254. Putrescine diffusion extracellular to periplasm
   Putrescine [extracellular space] <-> Putrescine [periplasm]

255. L-asparagine diffusion extracellular to periplasm
   L-asparagine [extracellular space] <-> L-asparagine [periplasm]

256. L-asparagine reversible transport via proton symport, periplasmatic
   L-asparagine [periplasm] + H+ [periplasm] <-> L-asparagine [cytosol] + H+ [cytosol]

257. arsenite diffusion extracellular to periplasm
   arsenite [extracellular space] <-> arsenite [periplasm]

258. arsenite transport via diffusion, periplasmatic
   arsenite [periplasm] <-> arsenite [cytosol]

259. arsenate diffusion extracellular to periplasm
   arsenate [extracellular space] <-> arsenate [periplasm]

260. Arsenate transport via permease, periplasmatic
   arsenate [periplasm] <-> arsenate [cytosol]

261. L-aspartate diffusion extracellular to periplasm
   L-aspartate [extracellular space] <-> L-aspartate [periplasm]

262. L-aspartate transport via ABC system, periplasmatic, EC 3.6.3.21
   L-aspartate [periplasm] + ATP [cytosol] + H2O [cytosol] -> ADP [cytosol] + L-aspartate [cytosol] + H+ [cytosol] + phosphate [cytosol]

263. Aspartate transport via proton symport (2 H) irreversible, periplasmatic
   L-aspartate [periplasm] + 2 H+ [periplasm] -> L-aspartate [cytosol] + 2 H+ [cytosol]

264. L-asparate transport via proton symport (3 H), periplasmatic
   L-aspartate [periplasm] + 3 H+ [periplasm] -> L-aspartate [cytosol] + 3 H+ [cytosol]

265. beta-glucuronidase reaction product export atorvastatin-acid, periplasmatic
   atorvastatin-acid [cytosol] -> atorvastatin-acid [periplasm]

266. atorvastatin-acid diffusion extracellular to periplasm
   atorvastatin-acid [extracellular space] <-> atorvastatin-acid [periplasm]

267. atorvastatin-acyl-glucuronide / G2 diffusion extracellular to periplasm
   atorvastatin-acyl-glucuronide / G2 [extracellular space] <-> atorvastatin-acyl-glucuronide / G2 [periplasm]

268. Glucuronate transport in via proton symport atorvastatin-acyl-glucuronide / G2, periplasmatic
   atorvastatin-acyl-glucuronide / G2 [periplasm] + H+ [periplasm] -> atorvastatin-acyl-glucuronide / G2 [cytosol] + H+ [cytosol]

269. atorvastatin-ether-glucuronide -G1 diffusion extracellular to periplasm
   atorvastatin-ether-glucuronide -G1 [extracellular space] <-> atorvastatin-ether-glucuronide -G1 [periplasm]

270. Glucuronate transport in via proton symport atorvastatin-ether-glucuronide -G1, periplasmatic
   atorvastatin-ether-glucuronide -G1 [periplasm] + H+ [periplasm] -> atorvastatin-ether-glucuronide -G1 [cytosol] + H+ [cytosol]

271. atorvastatin-lactone-ether-glucuronide / G3 diffusion extracellular to periplasm
   atorvastatin-lactone-ether-glucuronide / G3 [extracellular space] <-> atorvastatin-lactone-ether-glucuronide / G3 [periplasm]

272. Glucuronate transport in via proton symport atorvastatin-lactone-ether-glucuronide / G3, periplasmatic
   atorvastatin-lactone-ether-glucuronide / G3 [periplasm] + H+ [periplasm] -> atorvastatin-lactone-ether-glucuronide / G3 [cytosol] + H+ [cytosol]

273. beta-glucuronidase reaction product export atorvastatin-lactone, periplasmatic
   atorvastatin-lactone [cytosol] -> atorvastatin-lactone [periplasm]

274. atorvastatin-lactone diffusion extracellular to periplasm
   atorvastatin-lactone [extracellular space] <-> atorvastatin-lactone [periplasm]

275. Bis-(P-Hydroxy-Phenyl)-Pyridyl-2-Methane Glucuronide diffusion extracellular to periplasm
   Bis-(P-Hydroxy-Phenyl)-Pyridyl-2-Methane Glucuronide [extracellular space] <-> Bis-(P-Hydroxy-Phenyl)-Pyridyl-2-Methane Glucuronide [periplasm]

276. Glucuronate transport in via proton symport Bis-(P-Hydroxy-Phenyl)-Pyridyl-2-Methane Glucuronide, periplasmatic
   Bis-(P-Hydroxy-Phenyl)-Pyridyl-2-Methane Glucuronide [periplasm] + H+ [periplasm] -> Bis-(P-Hydroxy-Phenyl)-Pyridyl-2-Methane Glucuronide [cytosol] + H+ [cytosol]

277. beta-glucuronidase reaction product export (Bis-(P-Hydroxyphenyl)-Pyridyl-2-Methane, periplasmatic
   (Bis-(P-Hydroxyphenyl)-Pyridyl-2-Methane [cytosol] -> (Bis-(P-Hydroxyphenyl)-Pyridyl-2-Methane [periplasm]

278. (Bis-(P-Hydroxyphenyl)-Pyridyl-2-Methane diffusion extracellular to periplasm
   (Bis-(P-Hydroxyphenyl)-Pyridyl-2-Methane [extracellular space] <-> (Bis-(P-Hydroxyphenyl)-Pyridyl-2-Methane [periplasm]

279. beta-glucuronidase reaction product export BILR 355, periplasmatic
   BILR 355 [cytosol] -> BILR 355 [periplasm]

280. BILR 355 diffusion extracellular to periplasm
   BILR 355 [extracellular space] <-> BILR 355 [periplasm]

281. BILR M10 diffusion extracellular to periplasm
   BILR M10 [extracellular space] <-> BILR M10 [periplasm]

282. Glucuronate transport in via proton symport BILR M10, periplasmatic
   BILR M10 [periplasm] + H+ [periplasm] -> BILR M10 [cytosol] + H+ [cytosol]

283. BILR M12 diffusion extracellular to periplasm
   BILR M12 [extracellular space] <-> BILR M12 [periplasm]

284. Glucuronate transport in via proton symport BILR M12, periplasmatic
   BILR M12 [periplasm] + H+ [periplasm] -> BILR M12 [cytosol] + H+ [cytosol]

285. beta-glucuronidase reaction product export BILR M14, periplasmatic
   BILR M14 [cytosol] -> BILR M14 [periplasm]

286. BILR M14 diffusion extracellular to periplasm
   BILR M14 [extracellular space] <-> BILR M14 [periplasm]

287. BILR M15 diffusion extracellular to periplasm
   BILR M15 [extracellular space] <-> BILR M15 [periplasm]

288. Glucuronate transport in via proton symport BILR M15, periplasmatic
   BILR M15 [periplasm] + H+ [periplasm] -> BILR M15 [cytosol] + H+ [cytosol]

289. BILR M16 diffusion extracellular to periplasm
   BILR M16 [extracellular space] <-> BILR M16 [periplasm]

290. Glucuronate transport in via proton symport BILR M16, periplasmatic
   BILR M16 [periplasm] + H+ [periplasm] -> BILR M16 [cytosol] + H+ [cytosol]

291. beta-glucuronidase reaction product export BILR M7, periplasmatic
   BILR M7 [cytosol] -> BILR M7 [periplasm]

292. BILR M7 diffusion extracellular to periplasm
   BILR M7 [extracellular space] <-> BILR M7 [periplasm]

293. Bosentan Glucuronide diffusion extracellular to periplasm
   Bosentan Glucuronide [extracellular space] <-> Bosentan Glucuronide [periplasm]

294. Glucuronate transport in via proton symport Bosentan Glucuronide, periplasmatic
   Bosentan Glucuronide [periplasm] + H+ [periplasm] -> Bosentan Glucuronide [cytosol] + H+ [cytosol]

295. beta-glucuronidase reaction product export Bosentan, periplasmatic
   Bosentan [cytosol] -> Bosentan [periplasm]

296. Bosentan diffusion extracellular to periplasm
   Bosentan [extracellular space] <-> Bosentan [periplasm]

297. Biotin diffusion extracellular to periplasm
   Biotin [extracellular space] <-> Biotin [periplasm]

298. Biotin uptake via permease (reversible), periplasmatic
   Biotin [periplasm] <-> Biotin [cytosol]

299. butanesulfonate diffusion extracellular to periplasm
   butanesulfonate [extracellular space] <-> butanesulfonate [periplasm]

300. butanesulfonate transport via ABC system, periplasmatic
   ATP [cytosol] + butanesulfonate [periplasm] + H2O [cytosol] -> ADP [cytosol] + butanesulfonate [cytosol] + H+ [cytosol] + phosphate [cytosol]

301. Benzamide transport via proton symport, periplasm
   Benzamide [periplasm] + H+ [periplasm] <-> Benzamide [cytosol] + H+ [cytosol]

302. Benzoic Acid Glucuronide diffusion extracellular to periplasm
   Benzoic Acid Glucuronide [extracellular space] <-> Benzoic Acid Glucuronide [periplasm]

303. Glucuronate transport in via proton symport Benzoic Acid Glucuronide, periplasmatic
   Benzoic Acid Glucuronide [periplasm] + H+ [periplasm] -> Benzoic Acid Glucuronide [cytosol] + H+ [cytosol]

304. beta-glucuronidase reaction product export Benzoate, periplasmatic
   benzoate [cytosol] -> benzoate [periplasm]

305. benzoate diffusion extracellular to periplasm
   benzoate [extracellular space] <-> benzoate [periplasm]

306. chenodeoxycholate diffusion extracellular to periplasm
   chenodeoxycholate [extracellular space] <-> chenodeoxycholate [periplasm]

307. Bile acid transport, chenodeoxycholate, periplasmatic
   chenodeoxycholate [periplasm] + H+ [periplasm] <-> chenodeoxycholate [cytosol] + H+ [cytosol]

308. calcium(2+) diffusion extracellular to periplasm, EC 3.6.3.8
   calcium(2+) [extracellular space] <-> calcium(2+) [periplasm]

309. Calcium transport via proton antiport, irreversible, periplasmatic
   calcium(2+) [periplasm] + H+ [cytosol] -> calcium(2+) [cytosol] + H+ [periplasm]

310. S-carboxy ibuprofen glucuronide diffusion extracellular to periplasm
   S-carboxy ibuprofen glucuronide [extracellular space] <-> S-carboxy ibuprofen glucuronide [periplasm]

311. Glucuronate transport in via proton symport (in),S-carboxy ibuprofen glucuronide, periplasmatic
   S-carboxy ibuprofen glucuronide [periplasm] + H+ [periplasm] -> S-carboxy ibuprofen glucuronide [cytosol] + H+ [cytosol]

312. beta-glucuronidase reaction product export,S-carboxy ibuprofen, periplasmatic
   S-carboxy ibuprofen [cytosol] -> S-carboxy ibuprofen [periplasm]

313. S-carboxy ibuprofen diffusion extracellular to periplasm
   S-carboxy ibuprofen [extracellular space] <-> S-carboxy ibuprofen [periplasm]

314. Cob(I)alamin diffusion extracellular to periplasm
   Cob(I)alamin [extracellular space] <-> Cob(I)alamin [periplasm]

315. Cob(1)alamin transport via ABC system, periplasmatic, EC 3.6.3.33
   ATP [cytosol] + Cob(I)alamin [periplasm] + H2O [cytosol] -> ADP [cytosol] + Cob(I)alamin [cytosol] + H+ [cytosol] + phosphate [cytosol]

316. Cobalamin secretion, periplasmatic
   Cob(I)alamin [cytosol] -> Cob(I)alamin [periplasm]

317. Cob(II)alamin diffusion extracellular to periplasm
   Cob(II)alamin [extracellular space] <-> Cob(II)alamin [periplasm]

318. Cob(II)alamin transport via ABC system, periplasmatic
   ATP [cytosol] + Cob(II)alamin [periplasm] + H2O [cytosol] -> ADP [cytosol] + Cob(II)alamin [cytosol] + H+ [cytosol] + phosphate [cytosol]

319. Carbamazepine Glucuronide diffusion extracellular to periplasm
   Carbamazepine Glucuronide [extracellular space] <-> Carbamazepine Glucuronide [periplasm]

320. Glucuronate transport in via proton symport Carbamazepine Glucuronide, periplasmatic
   Carbamazepine Glucuronide [periplasm] + H+ [periplasm] -> Carbamazepine Glucuronide [cytosol] + H+ [cytosol]

321. beta-glucuronidase reaction product export Carbamazepine, periplasmatic
   Carbamazepine [cytosol] -> Carbamazepine [periplasm]

322. Carbamazepine diffusion extracellular to periplasm
   Carbamazepine [extracellular space] <-> Carbamazepine [periplasm]

323. cadmium transport out via ABC system, periplasmatic
   ATP [cytosol] + Cadmium [cytosol] + H2O [cytosol] -> ADP [cytosol] + Cadmium [periplasm] + H+ [cytosol] + phosphate [cytosol]

324. Cadmium diffusion extracellular to periplasm
   Cadmium [extracellular space] <-> Cadmium [periplasm]

325. CD6168 Glucuronide diffusion extracellular to periplasm
   CD6168 Glucuronide [extracellular space] <-> CD6168 Glucuronide [periplasm]

326. Glucuronate transport in via proton symport CD6168 Glucuronide, periplasmatic
   CD6168 Glucuronide [periplasm] + H+ [periplasm] -> CD6168 Glucuronide [cytosol] + H+ [cytosol]

327. beta-glucuronidase reaction product export CD6168, periplasmatic
   CD6168 [cytosol] -> CD6168 [periplasm]

328. CD6168 diffusion extracellular to periplasm
   CD6168 [extracellular space] <-> CD6168 [periplasm]

329. cellobiose diffusion extracellular to periplasm
   cellobiose [extracellular space] <-> cellobiose [periplasm]

330. cellobiose transport via PEPPyr PTS, periplasmatic
   cellobiose [periplasm] + Phosphoenolpyruvate [cytosol] -> 6-Phospho-beta-D-glucosyl-(1,4)-D-glucose [cytosol] + Pyruvate [cytosol]

331. L-cysteinylglycine diffusion extracellular to periplasm
   L-cysteinylglycine [extracellular space] <-> L-cysteinylglycine [periplasm]

332. L-cysteinylglycine transport via ABC system, periplasmatic
   ATP [cytosol] + L-cysteinylglycine [periplasm] + H2O [cytosol] -> ADP [cytosol] + L-cysteinylglycine [cytosol] + H+ [cytosol] + phosphate [cytosol]

333. Chloramphenicol 3-Glucuronide diffusion extracellular to periplasm
   Chloramphenicol 3-Glucuronide [extracellular space] <-> Chloramphenicol 3-Glucuronide [periplasm]

334. Glucuronate transport in via proton symport Chloramphenicol 3-Glucuronide, periplasmatic
   Chloramphenicol 3-Glucuronide [periplasm] + H+ [periplasm] -> Chloramphenicol 3-Glucuronide [cytosol] + H+ [cytosol]

335. beta-glucuronidase reaction product export Chloramphenicol, periplasmatic
   Chloramphenicol [cytosol] -> Chloramphenicol [periplasm]

336. Chloramphenicol diffusion extracellular to periplasm
   Chloramphenicol [extracellular space] <-> Chloramphenicol [periplasm]

337. Cholate diffusion extracellular to periplasm
   Cholate [extracellular space] <-> Cholate [periplasm]

338. Bile acid transport, cholate, periplasmatic
   Cholate [periplasm] + H+ [periplasm] <-> Cholate [cytosol] + H+ [cytosol]

339. Choline diffusion extracellular to periplasm
   Choline [extracellular space] <-> Choline [periplasm]

340. choline transport via proton symport, reversible, periplasmatic
   Choline [periplasm] + H+ [periplasm] <-> Choline [cytosol] + H+ [cytosol]

341. Citrate diffusion extracellular to periplasm
   Citrate [extracellular space] <-> Citrate [periplasm]

342. Citrate transport via succinate antiport, periplasmatic
   Citrate [periplasm] + Succinate [cytosol] <-> Citrate [cytosol] + Succinate [periplasm]

343. succinate transport via proton symport (2 H), periplasmatic
   2 H+ [periplasm] + Succinate [periplasm] -> 2 H+ [cytosol] + Succinate [cytosol]

344. Succinate transport via diffusion, periplasmatic
   Succinate [cytosol] <-> Succinate [periplasm]

345. Succintate transport via proton symport (3 H), periplasmatic
   3 H+ [periplasm] + Succinate [periplasm] -> 3 H+ [cytosol] + Succinate [cytosol]

346. Succinate diffusion extracellular to periplasm
   Succinate [extracellular space] <-> Succinate [periplasm]

347. iron (III) dicitrate transport via ABC system, periplasmatic
   ATP [cytosol] + 2 Citrate [periplasm] + Fe3+ [periplasm] + H2O [cytosol] -> ADP [cytosol] + 2 Citrate [cytosol] + Fe3+ [cytosol] + H+ [cytosol] + phosphate [cytosol]

348. Carboxycelecoxib Glucuronide diffusion extracellular to periplasm
   Carboxycelecoxib Glucuronide [extracellular space] <-> Carboxycelecoxib Glucuronide [periplasm]

349. Glucuronate transport in via proton symport Carboxycelecoxib Glucuronide, periplasmatic
   Carboxycelecoxib Glucuronide [periplasm] + H+ [periplasm] -> Carboxycelecoxib Glucuronide [cytosol] + H+ [cytosol]

350. beta-glucuronidase reaction product export Carboxycelecoxib, periplasmatic
   Carboxycelecoxib [cytosol] -> Carboxycelecoxib [periplasm]

351. Carboxycelecoxib diffusion extracellular to periplasm
   Carboxycelecoxib [extracellular space] <-> Carboxycelecoxib [periplasm]

352. Celecoxib Glucuronide diffusion extracellular to periplasm
   Celecoxib Glucuronide [extracellular space] <-> Celecoxib Glucuronide [periplasm]

353. Glucuronate transport in via proton symport Celecoxib Glucuronide, periplasmatic
   Celecoxib Glucuronide [periplasm] + H+ [periplasm] -> Celecoxib Glucuronide [cytosol] + H+ [cytosol]

354. beta-glucuronidase reaction product export Celecoxib, periplasmatic
   Celecoxib [cytosol] -> Celecoxib [periplasm]

355. Celecoxib diffusion extracellular to periplasm
   Celecoxib [extracellular space] <-> Celecoxib [periplasm]

356. beta-glucuronidase reaction product export Clopidogrel Carboxylic Acid, periplasmatic
   Clopidogrel Carboxylic Acid [cytosol] -> Clopidogrel Carboxylic Acid [periplasm]

357. Clopidogrel Carboxylic Acid diffusion extracellular to periplasm
   Clopidogrel Carboxylic Acid [extracellular space] <-> Clopidogrel Carboxylic Acid [periplasm]

358. Clopidogrel Acyl-Beta-D-Glucuronide diffusion extracellular to periplasm
   Clopidogrel Acyl-Beta-D-Glucuronide [extracellular space] <-> Clopidogrel Acyl-Beta-D-Glucuronide [periplasm]

359. Glucuronate transport in via proton symport Clopidogrel Acyl-Beta-D-Glucuronide, periplasmatic
   Clopidogrel Acyl-Beta-D-Glucuronide [periplasm] + H+ [periplasm] -> Clopidogrel Acyl-Beta-D-Glucuronide [cytosol] + H+ [cytosol]

360. Chloride diffusion extracellular to periplasm
   Chloride [extracellular space] <-> Chloride [periplasm]

361. Major Facilitator(MFS) TCDB:2.A.1.14.6, periplasmatic
   Chloride [periplasm] <-> Chloride [cytosol]

362. carbon dioxide diffusion extracellular to periplasm
   CO2 [extracellular space] <-> CO2 [periplasm]

363. CO2 Transporter via Diffusion, periplasmatic
   CO2 [periplasm] <-> CO2 [cytosol]

364. Co2+ diffusion extracellular to periplasm
   Co2+ [extracellular space] <-> Co2+ [periplasm]

365. cobalt transport in/out via permease (no H+), periplasmatic
   Co2+ [cytosol] <-> Co2+ [periplasm]

366. L-Carnitine diffusion extracellular to periplasm
   L-Carnitine [extracellular space] <-> L-Carnitine [periplasm]

367. Carnitine/butyrobetaine antiporter, periplasmatic
   L-Carnitine [periplasm] + gamma-butyrobetaine [cytosol] <-> L-Carnitine [cytosol] + gamma-butyrobetaine [periplasm]

368. gamma-butyrobetaine diffusion extracellular to periplasm
   gamma-butyrobetaine [extracellular space] <-> gamma-butyrobetaine [periplasm]

369. beta-glucuronidase reaction product export cerivastatin-M1, periplasmatic
   cerivastatin-M1 [cytosol] -> cerivastatin-M1 [periplasm]

370. cerivastatin-M1 diffusion extracellular to periplasm
   cerivastatin-M1 [extracellular space] <-> cerivastatin-M1 [periplasm]

371. beta-glucuronidase reaction product export cerivastatin-M23, periplasmatic
   cerivastatin-M23 [cytosol] -> cerivastatin-M23 [periplasm]

372. cerivastatin-M23 diffusion extracellular to periplasm
   cerivastatin-M23 [extracellular space] <-> cerivastatin-M23 [periplasm]

373. crotonobetaine diffusion extracellular to periplasm
   crotonobetaine [extracellular space] <-> crotonobetaine [periplasm]

374. Crotonobetaine transport, periplasmatic
   crotonobetaine [cytosol] -> crotonobetaine [periplasm]

375. Cu2+ diffusion extracellular to periplasm
   Cu2+ [extracellular space] <-> Cu2+ [periplasm]

376. Copper transport via ABC system, periplasmatic
   ATP [cytosol] + Cu2+ [periplasm] + H2O [cytosol] -> ADP [cytosol] + Cu2+ [cytosol] + H+ [cytosol] + phosphate [cytosol]

377. Copper export via ATPase, periplasmatic
   ATP [cytosol] + Cu2+ [cytosol] + H2O [cytosol] -> ADP [cytosol] + Cu2+ [periplasm] + H+ [cytosol] + phosphate [cytosol]

378. cerivastatin-M1-glucuronide diffusion extracellular to periplasm
   cerivastatin-M1-glucuronide [extracellular space] <-> cerivastatin-M1-glucuronide [periplasm]

379. Glucuronate transport in via proton symport cerivastatin-M1-glucuronide, periplasmatic
   cerivastatin-M1-glucuronide [periplasm] + H+ [periplasm] -> cerivastatin-M1-glucuronide [cytosol] + H+ [cytosol]

380. cerivastatin-M23-glucuronide diffusion extracellular to periplasm
   cerivastatin-M23-glucuronide [extracellular space] <-> cerivastatin-M23-glucuronide [periplasm]

381. Glucuronate transport in via proton symport cerivastatin-M23-glucuronide, periplasmatic
   cerivastatin-M23-glucuronide [periplasm] + H+ [periplasm] -> cerivastatin-M23-glucuronide [cytosol] + H+ [cytosol]

382. Cyanate diffusion extracellular to periplasm
   Cyanate [extracellular space] <-> Cyanate [periplasm]

383. Cyanate transport via proton symport, periplasmatic
   Cyanate [periplasm] + H+ [periplasm] -> Cyanate [cytosol] + H+ [cytosol]

384. Cytidine diffusion extracellular to periplasm
   Cytidine [extracellular space] <-> Cytidine [periplasm]

385. cytidine transport in via proton symport, periplasmatic
   Cytidine [periplasm] + H+ [periplasm] -> Cytidine [cytosol] + H+ [cytosol]

386. Cytidine Transport in via Sodium Symport, periplasmatic
   Cytidine [periplasm] + Sodium [periplasm] -> Cytidine [cytosol] + Sodium [cytosol]

387. Clonazepam diffusion extracellular to periplasm
   Clonazepam [extracellular space] <-> Clonazepam [periplasm]

388. Deaminated Amiodarone Glucuronide (M14) diffusion extracellular to periplasm
   Deaminated Amiodarone Glucuronide (M14) [extracellular space] <-> Deaminated Amiodarone Glucuronide (M14) [periplasm]

389. Glucuronate transport in via proton symport Deaminated Amiodarone Glucuronide (M14), periplasmatic
   Deaminated Amiodarone Glucuronide (M14) [periplasm] + H+ [periplasm] -> Deaminated Amiodarone Glucuronide (M14) [cytosol] + H+ [cytosol]

390. beta-glucuronidase reaction product export Deaminated Amiodarone (M5), periplasmatic
   Deaminated Amiodarone (M5) [cytosol] -> Deaminated Amiodarone (M5) [periplasm]

391. Deaminated Amiodarone (M5) diffusion extracellular to periplasm
   Deaminated Amiodarone (M5) [extracellular space] <-> Deaminated Amiodarone (M5) [periplasm]

392. 2-deoxyadenosine diffusion extracellular to periplasm
   2-deoxyadenosine [extracellular space] <-> 2-deoxyadenosine [periplasm]

393. deoxyadenosine transport in via proton symport reversible, periplasmatic
   2-deoxyadenosine [periplasm] + H+ [periplasm] <-> 2-deoxyadenosine [cytosol] + H+ [cytosol]

394. Diclofenac Acyl Glucuronide diffusion extracellular to periplasm
   Diclofenac Acyl Glucuronide [extracellular space] <-> Diclofenac Acyl Glucuronide [periplasm]

395. Glucuronate transport in via proton symport Diclofenac Acyl Glucuronide, periplasmatic
   Diclofenac Acyl Glucuronide [periplasm] + H+ [periplasm] -> Diclofenac Acyl Glucuronide [cytosol] + H+ [cytosol]

396. beta-glucuronidase reaction product export Diclofenac, periplasmatic
   Diclofenac [cytosol] -> Diclofenac [periplasm]

397. Diclofenac diffusion extracellular to periplasm
   Diclofenac [extracellular space] <-> Diclofenac [periplasm]

398. deoxycholic acid diffusion extracellular to periplasm
   deoxycholic acid [extracellular space] <-> deoxycholic acid [periplasm]

399. Deoxycytidine diffusion extracellular to periplasm
   Deoxycytidine [extracellular space] <-> Deoxycytidine [periplasm]

400. deoxycytidine transport in via proton symport reversible, periplasmatic
   Deoxycytidine [periplasm] + H+ [periplasm] <-> Deoxycytidine [cytosol] + H+ [cytosol]

401. Di-N-Desethylamiodarone Glucuronide Conjugate (DDEA_Glc)  diffusion extracellular to periplasm
   Di-N-Desethylamiodarone Glucuronide Conjugate (DDEA_Glc) [extracellular space] <-> Di-N-Desethylamiodarone Glucuronide Conjugate (DDEA_Glc) [periplasm]

402. Glucuronate transport in via proton symport Di-N-Desethylamiodarone Glucuronide Conjugate (DDEA_Glc), periplasmatic
   Di-N-Desethylamiodarone Glucuronide Conjugate (DDEA_Glc) [periplasm] + H+ [periplasm] -> Di-N-Desethylamiodarone Glucuronide Conjugate (DDEA_Glc) [cytosol] + H+ [cytosol]

403. beta-glucuronidase reaction product export Di-N-Desethylamiodarone (DDEA), periplasmatic
   Di-N-Desethylamiodarone (DDEA) [cytosol] -> Di-N-Desethylamiodarone (DDEA) [periplasm]

404. Di-N-Desethylamiodarone (DDEA)  diffusion extracellular to periplasm
   Di-N-Desethylamiodarone (DDEA) [extracellular space] <-> Di-N-Desethylamiodarone (DDEA) [periplasm]

405. Desmethylastemozole Glucuronide diffusion extracellular to periplasm
   Desmethylastemozole Glucuronide [extracellular space] <-> Desmethylastemozole Glucuronide [periplasm]

406. Glucuronate transport in via proton symport Desmethylastemozole Glucuronide, periplasmatic
   Desmethylastemozole Glucuronide [periplasm] + H+ [periplasm] -> Desmethylastemozole Glucuronide [cytosol] + H+ [cytosol]

407. beta-glucuronidase reaction product export Desmethylastemizole, periplasmatic
   Desmethylastemizole [cytosol] -> Desmethylastemizole [periplasm]

408. Desmethylastemizole diffusion extracellular to periplasm
   Desmethylastemizole [extracellular space] <-> Desmethylastemizole [periplasm]

409. Gemcitabine diffusion extracellular to periplasm
   Gemcitabine [extracellular space] <-> Gemcitabine [periplasm]

410. Cytidine Deaminase (Gemcitabine), periplasmatic
   Gemcitabine + H2O + H+ -> 2,2-Difluorodeoxyuridine + Ammonium  (periplasm)

411. 2,2-Difluorodeoxyuridine diffusion extracellular to periplasm
   2,2-Difluorodeoxyuridine [extracellular space] <-> 2,2-Difluorodeoxyuridine [periplasm]

412. glycochenodeoxycholate diffusion extracellular to periplasm
   glycochenodeoxycholate [extracellular space] <-> glycochenodeoxycholate [periplasm]

413. Deoxyguanosine diffusion extracellular to periplasm
   Deoxyguanosine [extracellular space] <-> Deoxyguanosine [periplasm]

414. deoxyguanosine transport in via proton symport, periplasmatic
   Deoxyguanosine [periplasm] + H+ [periplasm] -> Deoxyguanosine [cytosol] + H+ [cytosol]

415. 5,6-Dihydro-5-fluorouracil diffusion extracellular to periplasm
   5,6-Dihydro-5-fluorouracil [extracellular space] <-> 5,6-Dihydro-5-fluorouracil [periplasm]

416. 5,6-Dihydro 5-Fluoro Uracil Transport via Faciliated Diffusion, periplasmatic
   5,6-Dihydro-5-fluorouracil [periplasm] <-> 5,6-Dihydro-5-fluorouracil [cytosol]

417. 2,3-dihydroxicinnamic acid diffusion extracellular to periplasm
   2,3-dihydroxicinnamic acid [extracellular space] <-> 2,3-dihydroxicinnamic acid [periplasm]

418. 2,3-dihydroxicinnamic acid transport in via proton symport reversible, periplasmatic
   2,3-dihydroxicinnamic acid [periplasm] + H+ [periplasm] <-> 2,3-dihydroxicinnamic acid [cytosol] + H+ [cytosol]

419. 3-(2,3-Dihydroxyphenyl)propanoate diffusion extracellular to periplasm
   3-(2,3-Dihydroxyphenyl)propanoate [extracellular space] <-> 3-(2,3-Dihydroxyphenyl)propanoate [periplasm]

420. 3-(2,3-Dihydroxyphenyl)propanoate transport in via proton symport reversible, periplasmatic
   3-(2,3-Dihydroxyphenyl)propanoate [periplasm] + H+ [periplasm] <-> 3-(2,3-Dihydroxyphenyl)propanoate [cytosol] + H+ [cytosol]

421. Digoxin 16-Glucuronide diffusion extracellular to periplasm
   Digoxin 16-Glucuronide [extracellular space] <-> Digoxin 16-Glucuronide [periplasm]

422. Glucuronate transport in via proton symport Digoxin 16-Glucuronide, periplasmatic
   Digoxin 16-Glucuronide [periplasm] + H+ [periplasm] -> Digoxin 16-Glucuronide [cytosol] + H+ [cytosol]

423. beta-glucuronidase reaction product export Digoxin, periplasmatic
   Digoxin [cytosol] -> Digoxin [periplasm]

424. Digoxin diffusion extracellular to periplasm
   Digoxin [extracellular space] <-> Digoxin [periplasm]

425. Deoxyinosine diffusion extracellular to periplasm
   Deoxyinosine [extracellular space] <-> Deoxyinosine [periplasm]

426. deoxyinosine transport in via proton symport, periplasmatic
   Deoxyinosine [periplasm] + H+ [periplasm] -> Deoxyinosine [cytosol] + H+ [cytosol]

427. Deleobuvir Glucuronide diffusion extracellular to periplasm
   Deleobuvir Glucuronide [extracellular space] <-> Deleobuvir Glucuronide [periplasm]

428. Glucuronate transport in via proton symport Deleobuvir Glucuronide, periplasmatic
   Deleobuvir Glucuronide [periplasm] + H+ [periplasm] -> Deleobuvir Glucuronide [cytosol] + H+ [cytosol]

429. beta-glucuronidase reaction product export Deleobuvir, periplasmatic
   Deleobuvir [cytosol] -> Deleobuvir [periplasm]

430. Deleobuvir diffusion extracellular to periplasm
   Deleobuvir [extracellular space] <-> Deleobuvir [periplasm]

431. Dimethylamine diffusion extracellular to periplasm
   Dimethylamine [extracellular space] <-> Dimethylamine [periplasm]

432. Dimethylamine transport via proton symport, reversible, periplasmatic
   Dimethylamine [periplasm] + H+ [periplasm] <-> Dimethylamine [cytosol] + H+ [cytosol]

433. Dimethyl sulfoxide diffusion extracellular to periplasm
   Dimethyl sulfoxide [extracellular space] <-> Dimethyl sulfoxide [periplasm]

434. Dimethyl sulfide diffusion extracellular to periplasm
   Dimethyl sulfide [extracellular space] <-> Dimethyl sulfide [periplasm]

435. beta-glucuronidase reaction product export 5-O-Desmethyl Donepezil, periplasmatic
   5-O-Desmethyl Donepezil [cytosol] -> 5-O-Desmethyl Donepezil [periplasm]

436. 5-O-Desmethyl Donepezil diffusion extracellular to periplasm
   5-O-Desmethyl Donepezil [extracellular space] <-> 5-O-Desmethyl Donepezil [periplasm]

437. beta-glucuronidase reaction product export 6-O-Desmethyldonepezil, periplasmatic
   6-O-Desmethyldonepezil [cytosol] -> 6-O-Desmethyldonepezil [periplasm]

438. 6-O-Desmethyldonepezil diffusion extracellular to periplasm
   6-O-Desmethyldonepezil [extracellular space] <-> 6-O-Desmethyldonepezil [periplasm]

439. Donepezil Metabolite M11 diffusion extracellular to periplasm
   Donepezil Metabolite M11 [extracellular space] <-> Donepezil Metabolite M11 [periplasm]

440. Glucuronate transport in via proton symport Donepezil Metabolite M11, periplasmatic
   Donepezil Metabolite M11 [periplasm] + H+ [periplasm] -> Donepezil Metabolite M11 [cytosol] + H+ [cytosol]

441. Donepezil Metabolite M12 diffusion extracellular to periplasm
   Donepezil Metabolite M12 [extracellular space] <-> Donepezil Metabolite M12 [periplasm]

442. Glucuronate transport in via proton symport Donepezil Metabolite M12, periplasmatic
   Donepezil Metabolite M12 [periplasm] + H+ [periplasm] -> Donepezil Metabolite M12 [cytosol] + H+ [cytosol]

443. Donepezil Metabolite M13 diffusion extracellular to periplasm
   Donepezil Metabolite M13 [extracellular space] <-> Donepezil Metabolite M13 [periplasm]

444. Glucuronate transport in via proton symport Donepezil Metabolite M13, periplasmatic
   Donepezil Metabolite M13 [periplasm] + H+ [periplasm] -> Donepezil Metabolite M13 [cytosol] + H+ [cytosol]

445. Donepezil Metabolite M14 diffusion extracellular to periplasm
   Donepezil Metabolite M14 [extracellular space] <-> Donepezil Metabolite M14 [periplasm]

446. Glucuronate transport in via proton symport Donepezil Metabolite M14, periplasmatic
   Donepezil Metabolite M14 [periplasm] + H+ [periplasm] -> Donepezil Metabolite M14 [cytosol] + H+ [cytosol]

447. beta-glucuronidase reaction product export Donepezil Metabolite M9, periplasmatic
   Donepezil Metabolite M9 [cytosol] -> Donepezil Metabolite M9 [periplasm]

448. Donepezil Metabolite M9 diffusion extracellular to periplasm
   Donepezil Metabolite M9 [extracellular space] <-> Donepezil Metabolite M9 [periplasm]

449. Etravarine Dihydroxylated Glucuronide diffusion extracellular to periplasm
   Etravarine Dihydroxylated Glucuronide [extracellular space] <-> Etravarine Dihydroxylated Glucuronide [periplasm]

450. Glucuronate transport in via proton symport Etravarine Dihydroxylated Glucuronide, periplasmatic
   Etravarine Dihydroxylated Glucuronide [periplasm] + H+ [periplasm] -> Etravarine Dihydroxylated Glucuronide [cytosol] + H+ [cytosol]

451. beta-glucuronidase reaction product export Etravarine Dihydroxylated (M4  M5  M6), periplasmatic
   Etravarine Dihydroxylated (M4, M5, M6) [cytosol] -> Etravarine Dihydroxylated (M4, M5, M6) [periplasm]

Subsystem: Transport, periplasmatic